Pathway: Glycolysis / Gluconeogenesis - Francisella tularensis subsp. holarctica FTNF002-00
KEGG pathway fta00010
Organism: Francisella tularensis subsp. holarctica FTNF002-00 (Prokaryotes > Bacteria > other Gammaproteobacteria > Francisella)
Projected from a reference pathway through KEGG orthologs, so not all of it need apply to this organism.
Class: Metabolism > Carbohydrate metabolism

Glycolysis is the process of converting glucose into pyruvate and generating small amounts of ATP (energy) and NADH (reducing power). It is a central pathway that produces important precursor metabolites: six-carbon compounds of glucose-6P and fructose-6P and three-carbon compounds of glycerone-P, glyceraldehyde-3P, glycerate-3P, phosphoenolpyruvate, and pyruvate. Acetyl-CoA, another important precursor metabolite, is produced by oxidative decarboxylation of pyruvate. When the enzyme genes of this pathway are examined in completely sequenced genomes, the reaction steps of three-carbon compounds from glycerone-P to pyruvate form a conserved core module, which is found in almost all organisms and which sometimes contains operon structures in bacterial genomes. Gluconeogenesis is a synthesis pathway of glucose from noncarbohydrate precursors. It is essentially a reversal of glycolysis with minor variations of alternative paths.

## Gluconeogenesis, oxaloacetate => fructose-6P (module M00003, complete in this genome)
Step 1: Oxaloacetate => Phosphoenolpyruvate. ATP + Oxaloacetate <=> ADP + Phosphoenolpyruvate + CO2 (R00341, EC 4.1.1.49). Catalysed by phosphoenolpyruvate carboxykinase (ATP): pckA (FTA_1704).
Step 2: Phosphoenolpyruvate <=> 2-Phospho-D-glycerate. 2-Phospho-D-glycerate <=> Phosphoenolpyruvate + H2O (R00658, EC 4.2.1.11). Catalysed by enolase 1/2/3: eno (FTA_1611).
Step 3: 2-Phospho-D-glycerate <=> 3-Phospho-D-glycerate (R01518, EC 5.4.2.12). Catalysed by 2,3-bisphosphoglycerate-independent phosphoglycerate mutase: gpmI (FTA_1575).
Step 4: 3-Phospho-D-glycerate <=> 3-Phospho-D-glyceroyl phosphate. ATP + 3-Phospho-D-glycerate <=> ADP + 3-Phospho-D-glyceroyl phosphate (R01512, EC 2.7.2.3). Catalysed by phosphoglycerate kinase: pgk (FTA_1210).
Step 5: 3-Phospho-D-glyceroyl phosphate <=> D-Glyceraldehyde 3-phosphate. D-Glyceraldehyde 3-phosphate + Orthophosphate + NAD+ <=> 3-Phospho-D-glyceroyl phosphate + NADH + H+ (R01061, EC 1.2.1.12). Catalysed by glyceraldehyde 3-phosphate dehydrogenase (phosphorylating): FTA_1209.
Step 6: D-Glyceraldehyde 3-phosphate <=> Glycerone phosphate (R01015, EC 5.3.1.1). Catalysed by triosephosphate isomerase (TIM): tpiA (FTA_1886).
Step 7: Glycerone phosphate + D-Glyceraldehyde 3-phosphate <=> D-Fructose 1,6-bisphosphate. D-Fructose 1,6-bisphosphate <=> Glycerone phosphate + D-Glyceraldehyde 3-phosphate (R01068, EC 4.1.2.13). Catalysed by fructose-bisphosphate aldolase, class II: fba (FTA_1212).
Step 8: D-Fructose 1,6-bisphosphate => D-Fructose 6-phosphate. D-Fructose 1,6-bisphosphate + H2O <=> D-Fructose 6-phosphate + Orthophosphate (R00762, EC 3.1.3.11). Catalysed by fructose-1,6-bisphosphatase II: glpX (FTA_1800).

## Pyruvate oxidation, pyruvate => acetyl-CoA (module M00307, complete in this genome)
Step 1: Pyruvate + Thiamin diphosphate => 2-(alpha-Hydroxyethyl)thiamine diphosphate. Pyruvate + Thiamin diphosphate <=> 2-(alpha-Hydroxyethyl)thiamine diphosphate + CO2 (R00014, EC 1.2.4.1). Catalysed by pyruvate dehydrogenase E1 component: aceE (FTA_0328).
Step 2: 2-(alpha-Hydroxyethyl)thiamine diphosphate + Enzyme N6-(lipoyl)lysine <=> [Dihydrolipoyllysine-residue acetyltransferase] S-acetyldihydrolipoyllysine + Thiamin diphosphate (R03270, EC 1.2.4.1). Catalysed by pyruvate dehydrogenase E1 component: aceE.
Step 3: [Dihydrolipoyllysine-residue acetyltransferase] S-acetyldihydrolipoyllysine <=> Acetyl-CoA + Enzyme N6-(dihydrolipoyl)lysine. Acetyl-CoA + Enzyme N6-(dihydrolipoyl)lysine <=> CoA + [Dihydrolipoyllysine-residue acetyltransferase] S-acetyldihydrolipoyllysine (R02569, EC 2.3.1.12). Catalysed by pyruvate dehydrogenase E2 component (dihydrolipoyllysine-residue acetyltransferase): aceF (FTA_0329).
Alternative to steps 1-3: Pyruvate => Acetyl-CoA. Pyruvate + CoA + NAD+ <=> Acetyl-CoA + CO2 + NADH + H+ (R00209, EC 1.2.1.104). Catalysed by pyruvate dehydrogenase E1 component: aceE; dihydrolipoyl dehydrogenase: lpdA (FTA_0330); pyruvate dehydrogenase E2 component (dihydrolipoyllysine-residue acetyltransferase): aceF.
Step 4: Enzyme N6-(dihydrolipoyl)lysine <=> Enzyme N6-(lipoyl)lysine. Enzyme N6-(dihydrolipoyl)lysine + NAD+ <=> Enzyme N6-(lipoyl)lysine + NADH + H+ (R07618, EC 1.8.1.4). Catalysed by dihydrolipoyl dehydrogenase: lpdA.

## Glycolysis (Embden-Meyerhof pathway), glucose => pyruvate (module M00001, partly present)
Step 1: alpha-D-Glucose => alpha-D-Glucose 6-phosphate. ATP + alpha-D-Glucose <=> ADP + alpha-D-Glucose 6-phosphate (R01786, EC 2.7.1.2). Catalysed by glucokinase: glk (FTA_0426); glucokinase: FTA_1350, FTA_1614.
Step 2: alpha-D-Glucose 6-phosphate <=> D-Fructose 6-phosphate (R13199, EC 5.3.1.9). Catalysed by glucose-6-phosphate isomerase: pgi (FTA_1561).
Step 3: D-Fructose 6-phosphate => D-Fructose 1,6-bisphosphate. Reaction R00756 or R05805. No gene is listed for this step.
Step 4: D-Fructose 1,6-bisphosphate <=> Glycerone phosphate + D-Glyceraldehyde 3-phosphate. Reaction R01068 (fba), as in step 7 of module M00003.
Step 5: Glycerone phosphate <=> D-Glyceraldehyde 3-phosphate. Reaction R01015 (tpiA), as in step 6 of module M00003.
Step 6: D-Glyceraldehyde 3-phosphate <=> 3-Phospho-D-glyceroyl phosphate. Reaction R01061 (FTA_1209), as in step 5 of module M00003.
Step 7: 3-Phospho-D-glyceroyl phosphate <=> 3-Phospho-D-glycerate. Reaction R01512 (pgk), as in step 4 of module M00003.
Step 8: 3-Phospho-D-glycerate <=> 2-Phospho-D-glycerate. Reaction R01518 (gpmI), as in step 3 of module M00003.
Step 9: 2-Phospho-D-glycerate <=> Phosphoenolpyruvate. Reaction R00658 (eno), as in step 2 of module M00003.
Step 10: Phosphoenolpyruvate => Pyruvate. ATP + Pyruvate <=> ADP + Phosphoenolpyruvate (R00200, EC 2.7.1.40). Catalysed by pyruvate kinase: FTA_1211.

## Further reactions
beta-D-Glucose => beta-D-Glucose 6-phosphate. ATP + beta-D-Glucose <=> ADP + beta-D-Glucose 6-phosphate (R01600, EC 2.7.1.2). Catalysed by glucokinase: glk; glucokinase: FTA_1350, FTA_1614.
alpha-D-Glucose 6-phosphate <=> beta-D-Glucose 6-phosphate (R02739, EC 5.3.1.9). Catalysed by glucose-6-phosphate isomerase: pgi.
alpha-D-Glucose 6-phosphate <=> beta-D-Fructose 6-phosphate (R02740, EC 5.3.1.9). Catalysed by glucose-6-phosphate isomerase: pgi.
Pyruvate <=> Phosphoenolpyruvate. ATP + Pyruvate + Orthophosphate <=> AMP + Phosphoenolpyruvate + Diphosphate (R00206, EC 2.7.9.1). Catalysed by pyruvate, orthophosphate dikinase: ppdK (FTA_0143).
Acetate => Acetyl-CoA. ATP + Acetate + CoA <=> AMP + Diphosphate + Acetyl-CoA (R00235, EC 6.2.1.1). Catalysed by acetyl-CoA synthetase: FTA_1434.
Acetaldehyde <=> Acetate. Acetaldehyde + NAD+ + H2O <=> Acetate + NADH + H+ (R00710, EC 1.2.1.3). Catalysed by aldehyde dehydrogenase (NAD+): FTA_1064.
D-Glucose 1-phosphate <=> alpha-D-Glucose 6-phosphate (R00959, EC 5.4.2.2). Catalysed by phosphoglucomutase: FTA_0510.

## Compounds on the reference map, across all species
Pyruvate; Acetyl-CoA; D-Glucose; Acetate; Oxaloacetate; Thiamin diphosphate; Phosphoenolpyruvate; Acetaldehyde; D-Fructose 6-phosphate; D-Glucose 1-phosphate; Glycerone phosphate; D-Glyceraldehyde 3-phosphate; (S)-Lactate; 3-Phospho-D-glycerate; beta-D-Glucose; 3-Phospho-D-glyceroyl phosphate; alpha-D-Glucose; D-Fructose 1,6-bisphosphate; Ethanol; 2-Phospho-D-glycerate; alpha-D-Glucose 6-phosphate; 2,3-Bisphospho-D-glycerate; beta-D-Glucose 6-phosphate; Salicin; 2-(alpha-Hydroxyethyl)thiamine diphosphate; Arbutin; Arbutin 6-phosphate; Salicin 6-phosphate; Enzyme N6-(lipoyl)lysine; Enzyme N6-(dihydrolipoyl)lysine; [Dihydrolipoyllysine-residue acetyltransferase] S-acetyldihydrolipoyllysine

## Modules complete in this genome
Glycolysis, core module involving three-carbon compounds (M00002)
Gluconeogenesis, oxaloacetate => fructose-6P (M00003)
Pyruvate oxidation, pyruvate => acetyl-CoA (M00307)

## Related pathways
Citrate cycle (TCA cycle); Pentose phosphate pathway; Starch and sucrose metabolism; Pyruvate metabolism; Propanoate metabolism; Carbon fixation by Calvin cycle
